Microbial metabolism in diverse environments - Streptococcus pseudopneumoniae
KEGG pathway std01120
Organism: Streptococcus pseudopneumoniae (Prokaryotes > Bacteria > Bacilli > Streptococcus)
Genes are placed on KEGG's reference pathway by orthology. The organism may not use every step.
Class: Pathway map

## Pentose phosphate pathway, oxidative phase, glucose-6P => ribulose-5P (module M00006, complete in this genome)
Step 1: beta-D-Glucose 6-phosphate <=> D-Glucono-1,5-lactone 6-phosphate. beta-D-Glucose 6-phosphate + NADP+ <=> D-Glucono-1,5-lactone 6-phosphate + NADPH + H+ (R02736, EC 1.1.1.363, 1.1.1.49). Catalysed by glucose-6-phosphate 1-dehydrogenase: SPPN_06055. Alternatively: beta-D-Glucose 6-phosphate + NAD+ <=> D-Glucono-1,5-lactone 6-phosphate + NADH + H+ (R10907, EC 1.1.1.363). Catalysed by glucose-6-phosphate 1-dehydrogenase: SPPN_06055.
Step 2: D-Glucono-1,5-lactone 6-phosphate <=> 6-Phospho-D-gluconate. D-Glucono-1,5-lactone 6-phosphate + H2O <=> 6-Phospho-D-gluconate (R02035, EC 3.1.1.31). Catalysed by 6-phosphogluconolactonase: SPPN_07375.
Step 3: 6-Phospho-D-gluconate <=> D-Ribulose 5-phosphate. 6-Phospho-D-gluconate + NADP+ <=> D-Ribulose 5-phosphate + CO2 + NADPH + H+ (R01528, EC 1.1.1.44). Catalysed by 6-phosphogluconate dehydrogenase: SPPN_02220. Alternatively: 6-Phospho-D-gluconate + NAD+ <=> D-Ribulose 5-phosphate + CO2 + NADH + H+ (R10221, EC 1.1.1.343). Catalysed by 6-phosphogluconate dehydrogenase: SPPN_02220.

## Phosphate acetyltransferase-acetate kinase pathway, acetyl-CoA => acetate (module M00579, complete in this genome)
Step 1: Acetyl-CoA <=> Acetyl phosphate. Acetyl-CoA + Orthophosphate <=> CoA + Acetyl phosphate (R00230, EC 2.3.1.8). Catalysed by phosphate acetyltransferase: eutD (SPPN_05470).
Step 2: Acetyl phosphate <=> Acetate. ATP + Acetate <=> ADP + Acetyl phosphate (R00315, EC 2.7.2.1). Catalysed by acetate kinase: SPPN_10405.

## Pentose phosphate pathway (Pentose phosphate cycle) (module M00004, partly present)
Step 1: beta-D-Glucose 6-phosphate <=> D-Glucono-1,5-lactone 6-phosphate. Reaction R02736 (SPPN_06055), as in step 1 of module M00006. Alternatively: Reaction R10907 (SPPN_06055), as in step 1 of module M00006.
Step 2: D-Glucono-1,5-lactone 6-phosphate <=> 6-Phospho-D-gluconate. Reaction R02035 (SPPN_07375), as in step 2 of module M00006.
Step 3: 6-Phospho-D-gluconate <=> D-Ribulose 5-phosphate. Reaction R01528 (SPPN_02220), as in step 3 of module M00006. Alternatively: Reaction R10221 (SPPN_02220), as in step 3 of module M00006.
Step 4: D-Ribulose 5-phosphate <=> D-Xylulose 5-phosphate (R01529, EC 5.1.3.1). Catalysed by ribulose-phosphate 3-epimerase: SPPN_10170.
Step 5: From the product of step 3: D-Ribulose 5-phosphate <=> D-Ribose 5-phosphate. D-Ribose 5-phosphate <=> D-Ribulose 5-phosphate (R01056, EC 5.3.1.6). Catalysed by ribose 5-phosphate isomerase A: SPPN_04200.
Step 6: D-Ribose 5-phosphate + D-Xylulose 5-phosphate <=> Sedoheptulose 7-phosphate + D-Glyceraldehyde 3-phosphate. Sedoheptulose 7-phosphate + D-Glyceraldehyde 3-phosphate <=> D-Ribose 5-phosphate + D-Xylulose 5-phosphate (R01641, EC 2.2.1.1). Catalysed by transketolase: SPPN_10380, SPPN_10825, SPPN_10830.
Step 7: Sedoheptulose 7-phosphate + D-Glyceraldehyde 3-phosphate <=> D-Erythrose 4-phosphate + D-Fructose 6-phosphate. Reaction R08575. No gene is listed for this step.
Step 8: D-Erythrose 4-phosphate + D-Xylulose 5-phosphate <=> D-Fructose 6-phosphate + D-Glyceraldehyde 3-phosphate. D-Fructose 6-phosphate + D-Glyceraldehyde 3-phosphate <=> D-Erythrose 4-phosphate + D-Xylulose 5-phosphate (R01067, EC 2.2.1.1). Catalysed by transketolase: SPPN_10380, SPPN_10825, SPPN_10830.
Step 9: D-Fructose 6-phosphate <=> alpha-D-Glucose 6-phosphate. alpha-D-Glucose 6-phosphate <=> D-Fructose 6-phosphate (R13199, EC 5.3.1.9). Catalysed by glucose-6-phosphate isomerase: pgi (SPPN_10515).
Step 10: alpha-D-Glucose 6-phosphate <=> beta-D-Glucose 6-phosphate (R02739, EC 5.3.1.9). Catalysed by glucose-6-phosphate isomerase: pgi.

## Reductive pentose phosphate cycle (Calvin cycle) (module M00165, partly present)
Step 1: CO2 + D-Ribulose 1,5-bisphosphate <=> 3-Phospho-D-glycerate. Reaction R00024. No gene is listed for this step.
Step 2: 3-Phospho-D-glycerate <=> 3-Phospho-D-glyceroyl phosphate. ATP + 3-Phospho-D-glycerate <=> ADP + 3-Phospho-D-glyceroyl phosphate (R01512, EC 2.7.2.3). Catalysed by phosphoglycerate kinase: pgk (SPPN_02935).
Step 3: 3-Phospho-D-glyceroyl phosphate <=> D-Glyceraldehyde 3-phosphate. D-Glyceraldehyde 3-phosphate + Orthophosphate + NAD+ <=> 3-Phospho-D-glyceroyl phosphate + NADH + H+ (R01061, EC 1.2.1.12). Catalysed by glyceraldehyde 3-phosphate dehydrogenase (phosphorylating): SPPN_10340.
Step 4: D-Glyceraldehyde 3-phosphate <=> Glycerone phosphate (R01015, EC 5.3.1.1). Catalysed by triosephosphate isomerase (TIM): tpiA (SPPN_07730).
Step 5: D-Glyceraldehyde 3-phosphate + Glycerone phosphate <=> D-Fructose 1,6-bisphosphate. D-Fructose 1,6-bisphosphate <=> Glycerone phosphate + D-Glyceraldehyde 3-phosphate (R01068, EC 4.1.2.13). Catalysed by fructose-bisphosphate aldolase, class II: SPPN_03200.
Step 6: D-Fructose 1,6-bisphosphate <=> D-Fructose 6-phosphate. Reaction R00762. No gene is listed for this step.
Step 7: D-Fructose 6-phosphate + D-Glyceraldehyde 3-phosphate <=> D-Erythrose 4-phosphate + D-Xylulose 5-phosphate. Reaction R01067 (SPPN_10380, SPPN_10825, SPPN_10830), as in step 8 of module M00004.
Step 8: D-Erythrose 4-phosphate + Glycerone phosphate <=> Sedoheptulose 1,7-bisphosphate. Sedoheptulose 1,7-bisphosphate <=> Glycerone phosphate + D-Erythrose 4-phosphate (R01829, EC 4.1.2.13). Catalysed by fructose-bisphosphate aldolase, class II: SPPN_03200.
Step 9: From the product of step 7: D-Erythrose 4-phosphate + D-Fructose 6-phosphate <=> Sedoheptulose 7-phosphate + D-Glyceraldehyde 3-phosphate. Reaction R08575. No gene is listed for this step.
Step 10: From the product of step 8: Sedoheptulose 1,7-bisphosphate <=> Sedoheptulose 7-phosphate. Reaction R01845. No gene is listed for this step.
Step 11: Sedoheptulose 7-phosphate + D-Glyceraldehyde 3-phosphate <=> D-Ribose 5-phosphate + D-Xylulose 5-phosphate. Reaction R01641 (SPPN_10380, SPPN_10825, SPPN_10830), as in step 6 of module M00004.
Step 12: D-Ribose 5-phosphate <=> D-Ribulose 5-phosphate. Reaction R01056 (SPPN_04200), as in step 5 of module M00004.
Step 13: From the product of step 11: D-Xylulose 5-phosphate <=> D-Ribulose 5-phosphate. Reaction R01529 (SPPN_10170), as in step 4 of module M00004.
Step 14: D-Ribulose 5-phosphate <=> D-Ribulose 1,5-bisphosphate. Reaction R01523. No gene is listed for this step.

## Further reactions
Acetyl-CoA <=> Malonyl-CoA. ATP + Acetyl-CoA + HCO3- <=> ADP + Orthophosphate + Malonyl-CoA (R00742, EC 6.4.1.2). Catalysed by acetyl-CoA carboxylase, biotin carboxylase subunit: SPPN_02690; acetyl-CoA carboxylase carboxyl transferase subunit alpha: SPPN_02700; acetyl-CoA carboxylase carboxyl transferase subunit beta: SPPN_02695; acetyl-CoA carboxylase biotin carboxyl carrier protein: SPPN_02680.
Catechol <=> 2-Hydroxymuconate semialdehyde. Catechol + Oxygen <=> 2-Hydroxymuconate semialdehyde (R00816, EC 1.13.11.2). Catalysed by catechol 2,3-dioxygenase: SPPN_00875.
2-Hydroxymuconate <=> gamma-Oxalocrotonate (R03966, EC 5.3.2.6). Catalysed by 4-oxalocrotonate tautomerase: SPPN_05100.
Acetaldehyde <=> Acetyl-CoA. Acetaldehyde + CoA + NAD+ <=> Acetyl-CoA + NADH + H+ (R00228, EC 1.2.1.10). Catalysed by acetaldehyde dehydrogenase / alcohol dehydrogenase: SPPN_10360.
4-Methylcatechol <=> 2-Hydroxy-5-methyl-cis,cis-muconic semialdehyde. 4-Methylcatechol + Oxygen <=> 2-Hydroxy-5-methyl-cis,cis-muconic semialdehyde (R05295, EC 1.13.11.2). Catalysed by catechol 2,3-dioxygenase: SPPN_00875.
2-Hydroxy-5-methyl-cis,cis-muconate <=> 2-Oxo-5-methyl-cis-muconate (R05389, EC 5.3.2.6). Catalysed by 4-oxalocrotonate tautomerase: SPPN_05100.
Phosphoenolpyruvate <=> Oxaloacetate. Orthophosphate + Oxaloacetate <=> H2O + Phosphoenolpyruvate + CO2 (R00345, EC 4.1.1.31). Catalysed by phosphoenolpyruvate carboxylase: SPPN_05165.
2-Oxoglutarate <=> L-Glutamate. L-Glutamate + NADP+ + H2O <=> 2-Oxoglutarate + Ammonia + NADPH + H+ (R00248, EC 1.4.1.4). Catalysed by glutamate dehydrogenase (NADP+): SPPN_06665.
Glycine <=> L-Serine. 5,10-Methylenetetrahydrofolate + Glycine + H2O <=> Tetrahydrofolate + L-Serine (R00945, EC 2.1.2.1). Catalysed by glycine hydroxymethyltransferase: glyA (SPPN_05130).
D-Glycerate <=> 2-Phospho-D-glycerate. D-Glycerate + ATP <=> 2-Phospho-D-glycerate + ADP (R08572, EC 2.7.1.165). Catalysed by glycerate 2-kinase: SPPN_05590.
2-Phospho-D-glycerate <=> Phosphoenolpyruvate. 2-Phospho-D-glycerate <=> Phosphoenolpyruvate + H2O (R00658, EC 4.2.1.11). Catalysed by enolase 1/2/3: eno (SPPN_05600).
Formate + Tetrahydrofolate <=> 10-Formyltetrahydrofolate. Tetrahydrofolate + Formate + ATP <=> ADP + Orthophosphate + 10-Formyltetrahydrofolate (R00943, EC 6.3.4.3). Catalysed by formate--tetrahydrofolate ligase: SPPN_05955.
10-Formyltetrahydrofolate <=> 5,10-Methenyltetrahydrofolate. 5,10-Methenyltetrahydrofolate + H2O <=> 10-Formyltetrahydrofolate + H+ (R01655, EC 3.5.4.9). Catalysed by methylenetetrahydrofolate dehydrogenase (NADP+) / methenyltetrahydrofolate cyclohydrolase: SPPN_04190.
5,10-Methenyltetrahydrofolate <=> 5,10-Methylenetetrahydrofolate. 5,10-Methylenetetrahydrofolate + NADP+ <=> 5,10-Methenyltetrahydrofolate + NADPH (R01220, EC 1.5.1.5). Catalysed by methylenetetrahydrofolate dehydrogenase (NADP+) / methenyltetrahydrofolate cyclohydrolase: SPPN_04190.
5,10-Methylenetetrahydrofolate <=> 5-Methyltetrahydrofolate. 5-Methyltetrahydrofolate + NAD+ <=> 5,10-Methylenetetrahydrofolate + NADH + H+ (R07168, EC 1.5.1.54). Catalysed by methylenetetrahydrofolate reductase (NADH): SPPN_03110.
L-Aspartate <=> 4-Phospho-L-aspartate. ATP + L-Aspartate <=> ADP + 4-Phospho-L-aspartate (R00480, EC 2.7.2.4). Catalysed by aspartate kinase: SPPN_02635.
4-Phospho-L-aspartate <=> L-Aspartate 4-semialdehyde. L-Aspartate 4-semialdehyde + Orthophosphate + NADP+ <=> 4-Phospho-L-aspartate + NADPH + H+ (R02291, EC 1.2.1.11). Catalysed by aspartate-semialdehyde dehydrogenase: SPPN_05085.
Ascorbate <=> L-Ascorbate 6-phosphate. Protein N(pi)-phospho-L-histidine + Ascorbate <=> Protein histidine + L-Ascorbate 6-phosphate (R07671, EC 2.7.1.194). Catalysed by ascorbate PTS system EIIB component: SPPN_10840; ascorbate PTS system EIIC component: ulaA (SPPN_10835).
D-Fructose 6-phosphate <=> D-Fructose 1,6-bisphosphate. ATP + D-Fructose 6-phosphate <=> ADP + D-Fructose 1,6-bisphosphate (R00756, EC 2.7.1.11). Catalysed by 6-phosphofructokinase 1: SPPN_04535.
Pyruvate <=> Phosphoenolpyruvate. ATP + Pyruvate <=> ADP + Phosphoenolpyruvate (R00200, EC 2.7.1.40). Catalysed by pyruvate kinase: SPPN_04540.
Pyruvate <=> Acetyl-CoA. Acetyl-CoA + Formate <=> CoA + Pyruvate (R00212, EC 2.3.1.54). Catalysed by formate C-acetyltransferase: SPPN_02830.
D-Ribose 5-phosphate <=> 5-Phospho-alpha-D-ribose 1-diphosphate. ATP + D-Ribose 5-phosphate <=> AMP + 5-Phospho-alpha-D-ribose 1-diphosphate (R01049, EC 2.7.6.1). Catalysed by ribose-phosphate pyrophosphokinase: SPPN_00505, SPPN_05290.
L-Serine <=> O-Acetyl-L-serine. L-Serine + Acetyl-CoA <=> O-Acetyl-L-serine + CoA (R00586, EC 2.3.1.30). Catalysed by serine O-acetyltransferase: SPPN_03120.
Hydrogen sulfide + O-Acetyl-L-serine <=> Acetate + L-Cysteine. O-Acetyl-L-serine + Hydrogen sulfide <=> L-Cysteine + Acetate (R00897, EC 2.5.1.47). Catalysed by cysteine synthase: SPPN_11260.
L-Serine <=> 5,10-Methylenetetrahydromethanopterin. L-Serine + 5,6,7,8-Tetrahydromethanopterin <=> 5,10-Methylenetetrahydromethanopterin + Glycine + H2O (R09099, EC 2.1.2.1). Catalysed by glycine hydroxymethyltransferase: glyA.
2-Phospho-D-glycerate <=> 3-Phospho-D-glycerate (R01518, EC 5.4.2.11). Catalysed by 2,3-bisphosphoglycerate-dependent phosphoglycerate mutase: gpmA (SPPN_08075).
alpha-D-Glucose 6-phosphate <=> beta-D-Fructose 6-phosphate (R02740, EC 5.3.1.9). Catalysed by glucose-6-phosphate isomerase: pgi.
2,3-Dihydroxytoluene <=> 2-Hydroxy-6-keto-2,4-heptadienoate. 2,3-Dihydroxytoluene + Oxygen <=> 2-Hydroxy-6-keto-2,4-heptadienoate (R04089, EC 1.13.11.2). Catalysed by catechol 2,3-dioxygenase: SPPN_00875.
L-Aspartate 4-semialdehyde <=> (2S,4S)-4-Hydroxy-2,3,4,5-tetrahydrodipicolinate. L-Aspartate 4-semialdehyde + Pyruvate <=> (2S,4S)-4-Hydroxy-2,3,4,5-tetrahydrodipicolinate + H2O (R10147, EC 4.3.3.7). Catalysed by 4-hydroxy-tetrahydrodipicolinate synthase: SPPN_05090.
Ammonia <=> L-Glutamine. ATP + L-Glutamate + Ammonia <=> ADP + Orthophosphate + L-Glutamine (R00253, EC 6.3.1.2). Catalysed by glutamine synthetase: SPPN_02950.
3'-Phosphoadenylyl sulfate <=> Adenylyl sulfate. 3'-Phosphoadenylyl sulfate + H2O <=> Adenylyl sulfate + Orthophosphate (R00508, EC 3.1.3.7). Catalysed by bifunctional oligoribonuclease and PAP phosphatase NrnA: SPPN_04645.
O-Succinyl-L-homoserine + Hydrogen sulfide <=> L-Homocysteine + Succinate (R01288, EC 2.5.1.48). Catalysed by cystathionine gamma-synthase: SPPN_07480.
D-Glucose 1-phosphate <=> UDP-glucose. UTP + D-Glucose 1-phosphate <=> Diphosphate + UDP-glucose (R00289, EC 2.7.7.9). Catalysed by UTP--glucose-1-phosphate uridylyltransferase: SPPN_10615.
O-Phospho-L-serine <=> L-Serine. O-Phospho-L-serine + H2O <=> L-Serine + Orthophosphate (R00582, EC 3.1.3.3). Catalysed by phosphoserine phosphatase: SPPN_05580.
Ethanol <=> Acetaldehyde. Ethanol + NAD+ <=> Acetaldehyde + NADH + H+ (R00754, EC 1.1.1.1). Catalysed by alcohol dehydrogenase: SPPN_10495; acetaldehyde dehydrogenase / alcohol dehydrogenase: SPPN_10360; alcohol dehydrogenase, propanol-preferring: SPPN_02165.
D-Fructose 1-phosphate <=> Glycerone phosphate. D-Fructose 1-phosphate <=> Glycerone phosphate + D-Glyceraldehyde (R02568, EC 4.1.2.13). Catalysed by fructose-bisphosphate aldolase, class II: SPPN_03200.
alpha-D-Glucose <=> beta-D-Glucose (R01602, EC 5.1.3.3). Catalysed by aldose 1-epimerase: SPPN_00870.
beta-D-Glucose <=> beta-D-Glucose 6-phosphate. ATP + beta-D-Glucose <=> ADP + beta-D-Glucose 6-phosphate (R01600, EC 2.7.1.2). Catalysed by glucokinase: SPPN_03490.
alpha-D-Glucose <=> alpha-D-Glucose 6-phosphate. ATP + alpha-D-Glucose <=> ADP + alpha-D-Glucose 6-phosphate (R01786, EC 2.7.1.2). Catalysed by glucokinase: SPPN_03490.
D-Glucose 1-phosphate <=> alpha-D-Glucose 6-phosphate (R00959, EC 5.4.2.2). Catalysed by phosphoglucomutase: SPPN_07340.
Butanal <=> Butanoyl-CoA. Butanal + CoA + NAD+ <=> Butanoyl-CoA + NADH + H+ (R01172, EC 1.2.1.10). Catalysed by acetaldehyde dehydrogenase / alcohol dehydrogenase: SPPN_10360.
Benzoyl phosphate <=> Benzoate. Benzoyl phosphate + H2O <=> Benzoate + Orthophosphate (R01421, EC 3.6.1.7). Catalysed by acylphosphatase: SPPN_10130.
L-Homoserine <=> O-Phospho-L-homoserine. ATP + L-Homoserine <=> ADP + O-Phospho-L-homoserine (R01771, EC 2.7.1.39). Catalysed by homoserine kinase: SPPN_06705.
O-Phospho-L-homoserine <=> L-Threonine. O-Phospho-L-homoserine + H2O <=> L-Threonine + Orthophosphate (R01466, EC 4.2.3.1). Catalysed by threonine synthase: SPPN_09325.
L-Homoserine <=> L-Aspartate 4-semialdehyde. L-Homoserine + NAD+ <=> L-Aspartate 4-semialdehyde + NADH + H+ (R01773, EC 1.1.1.3). Catalysed by homoserine dehydrogenase: SPPN_06710.
L-Homoserine <=> L-Aspartate 4-semialdehyde. L-Homoserine + NADP+ <=> L-Aspartate 4-semialdehyde + NADPH + H+ (R01775, EC 1.1.1.3). Catalysed by homoserine dehydrogenase: SPPN_06710.
L-Homoserine <=> O-Succinyl-L-homoserine. Succinyl-CoA + L-Homoserine <=> CoA + O-Succinyl-L-homoserine (R01777, EC 2.3.1.46). Catalysed by homoserine O-succinyltransferase/O-acetyltransferase: SPPN_07740.
(S)-Lactate <=> Pyruvate. (S)-Lactate + NAD+ <=> Pyruvate + NADH + H+ (R00703, EC 1.1.1.27). Catalysed by L-lactate dehydrogenase: ldh (SPPN_05905).
N-Succinyl-LL-2,6-diaminoheptanedioate <=> LL-2,6-Diaminoheptanedioate. N-Succinyl-LL-2,6-diaminoheptanedioate + H2O <=> Succinate + LL-2,6-Diaminoheptanedioate (R02734, EC 3.5.1.18). Catalysed by succinyl-diaminopimelate desuccinylase: SPPN_01395.
meso-2,6-Diaminoheptanedioate <=> L-Lysine. meso-2,6-Diaminoheptanedioate <=> L-Lysine + CO2 (R00451, EC 4.1.1.20). Catalysed by diaminopimelate decarboxylase: SPPN_10145.
D-Fructose <=> D-Fructose 1-phosphate. Protein N(pi)-phospho-L-histidine + D-Fructose <=> Protein histidine + D-Fructose 1-phosphate (R03232, EC 2.7.1.202). Catalysed by fructose PTS system EIIBC or EIIC component: SPPN_04440.
2,3,4,5-Tetrahydrodipicolinate <=> (2S,4S)-4-Hydroxy-2,3,4,5-tetrahydrodipicolinate. 2,3,4,5-Tetrahydrodipicolinate + NAD+ + H2O <=> (2S,4S)-4-Hydroxy-2,3,4,5-tetrahydrodipicolinate + NADH + H+ (R04198, EC 1.17.1.8). Catalysed by 4-hydroxy-tetrahydrodipicolinate reductase: SPPN_07635.
2,3,4,5-Tetrahydrodipicolinate <=> (2S,4S)-4-Hydroxy-2,3,4,5-tetrahydrodipicolinate. 2,3,4,5-Tetrahydrodipicolinate + NADP+ + H2O <=> (2S,4S)-4-Hydroxy-2,3,4,5-tetrahydrodipicolinate + NADPH + H+ (R04199, EC 1.17.1.8). Catalysed by 4-hydroxy-tetrahydrodipicolinate reductase: SPPN_07635.
2,3,4,5-Tetrahydrodipicolinate <=> N-Succinyl-2-L-amino-6-oxoheptanedioate. Succinyl-CoA + 2,3,4,5-Tetrahydrodipicolinate + H2O <=> CoA + N-Succinyl-2-L-amino-6-oxoheptanedioate (R04365, EC 2.3.1.117). Catalysed by 2,3,4,5-tetrahydropyridine-2,6-dicarboxylate N-succinyltransferase: SPPN_10635.
3-Sulfocatechol <=> 2-Hydroxymuconate. 3-Sulfocatechol + Oxygen + H2O <=> 2-Hydroxymuconate + Sulfite (R07795, EC 1.13.11.2). Catalysed by catechol 2,3-dioxygenase: SPPN_00875.
trans-3-Chloro-2-propene-1-ol <=> trans-3-Chloroallyl aldehyde. trans-3-Chloro-2-propene-1-ol + NAD+ <=> trans-3-Chloroallyl aldehyde + NADH + H+ (R05233, EC 1.1.1.1). Catalysed by alcohol dehydrogenase: SPPN_10495; acetaldehyde dehydrogenase / alcohol dehydrogenase: SPPN_10360; alcohol dehydrogenase, propanol-preferring: SPPN_02165.
cis-3-Chloro-2-propene-1-ol <=> cis-3-Chloroallyl aldehyde. cis-3-Chloro-2-propene-1-ol + NAD+ <=> cis-3-Chloroallyl aldehyde + NADH + H+ (R05234, EC 1.1.1.1). Catalysed by alcohol dehydrogenase: SPPN_10495; acetaldehyde dehydrogenase / alcohol dehydrogenase: SPPN_10360; alcohol dehydrogenase, propanol-preferring: SPPN_02165.
3-Vinylcatechol <=> 2-Hydroxy-6-oxoocta-2,4,7-trienoate. 3-Vinylcatechol + Oxygen <=> 2-Hydroxy-6-oxoocta-2,4,7-trienoate (R05404, EC 1.13.11.2). Catalysed by catechol 2,3-dioxygenase: SPPN_00875.
4-Chlorocatechol <=> 5-Chloro-2-hydroxymuconic semialdehyde. 4-Chlorocatechol + Oxygen <=> 5-Chloro-2-hydroxymuconic semialdehyde (R05406, EC 1.13.11.2). Catalysed by catechol 2,3-dioxygenase: SPPN_00875.
1-Hydroxymethylnaphthalene <=> 1-Naphthaldehyde. 1-Hydroxymethylnaphthalene + NAD+ <=> 1-Naphthaldehyde + NADH + H+ (R06917, EC 1.1.1.1). Catalysed by alcohol dehydrogenase: SPPN_10495; acetaldehyde dehydrogenase / alcohol dehydrogenase: SPPN_10360; alcohol dehydrogenase, propanol-preferring: SPPN_02165.
(2-Naphthyl)methanol <=> 2-Naphthaldehyde. (2-Naphthyl)methanol + NAD+ <=> 2-Naphthaldehyde + NADH + H+ (R06927, EC 1.1.1.1). Catalysed by alcohol dehydrogenase: SPPN_10495; acetaldehyde dehydrogenase / alcohol dehydrogenase: SPPN_10360; alcohol dehydrogenase, propanol-preferring: SPPN_02165.

## Modules complete in this genome
Pentose phosphate pathway, oxidative phase, glucose-6P => ribulose-5P (M00006)
Phosphate acetyltransferase-acetate kinase pathway, acetyl-CoA => acetate (M00579)

## Related pathways
Glycolysis / Gluconeogenesis; Pentose phosphate pathway; Fructose and mannose metabolism; Purine metabolism; Glycine, serine and threonine metabolism; Lysine biosynthesis; Benzoate degradation; Pyruvate metabolism; Xylene degradation; Chloroalkane and chloroalkene degradation; Naphthalene degradation; Glyoxylate and dicarboxylate metabolism; Methane metabolism; Carbon fixation by Calvin cycle; Other carbon fixation pathways; Vitamin B6 metabolism; Nicotinate and nicotinamide metabolism; Nitrogen metabolism; Sulfur metabolism
